One subsystem of KBase model GCF_000023585.1, a genome-scale metabolic model of Paenibacillus sp. JDR-2: 7 reactions and 6 genes.
The model file names no subsystems; reactions are grouped by the subsystem or pathway that their identifiers have in BiGG, VMH, KEGG or MetaCyc, so a group may be only a fragment of its pathway.

1. ATP:4-amino-5-hydroxymethyl-2-methylpyrimidine 5-phosphotransferase, EC 2.7.1.49
   ATP + Toxopyrimidine <-> ADP + H+ + 4-Amino-5-phosphomethyl-2-methylpyrimidine  (cytosol)
   Genes: PJDR2_RS27115
   KEGG R03471

2. ATP:4-amino-2-methyl-5-phosphomethylpyrimidine phosphotransferase, EC 2.7.4.7
   ATP + H+ + 4-Amino-5-phosphomethyl-2-methylpyrimidine <-> ADP + 4-Amino-2-methyl-5-diphosphomethylpyrimidine  (cytosol)
   Genes: PJDR2_RS27115
   KEGG R04509

3. 2-methyl-4-amino-5-hydroxymethylpyrimidine-diphosphate:4-methyl-5-(2-phosphoethyl)-thiazole 2-methyl-4-aminopyridine-5-methenyltransferase, EC 2.5.1.3
   4-Methyl-5--2-phosphoethyl-thiazole + 4-Amino-2-methyl-5-diphosphomethylpyrimidine <-> PPi + Thiamine phosphate  (cytosol)
   Genes: PJDR2_RS27135
   KEGG R03223

4. ATP:thiamin-phosphate phosphotransferase, EC 2.7.4.16
   ATP + H+ + Thiamine phosphate <-> ADP + TPP  (cytosol)
   Genes: PJDR2_RS05325
   KEGG R00617

5. ATP:thiamine diphosphotransferase, EC 2.7.6.2
   ATP + Thiamin <-> AMP + TPP + H+  (cytosol)
   Genes: PJDR2_RS13415
   KEGG R00619

6. glycine oxidase, EC 1.4.3.19
   Glycine -> 3 H+ + Iminoglycine  (cytosol)
   Genes: PJDR2_RS27120
   KEGG R07463

7. 1-Deoxy-D-xylulose-5-phosphate pyruvate-lyase (carboxylating), EC 2.2.1.7
   Pyruvate + H+ + Glyceraldehyde3-phosphate -> CO2 + 1-deoxy-D-xylulose5-phosphate  (cytosol)
   Genes: PJDR2_RS11770
   KEGG R05636

Genes: PJDR2_RS27135, PJDR2_RS27115, PJDR2_RS27120, PJDR2_RS13415, PJDR2_RS11770, PJDR2_RS05325

Subsystem: Thiamine metabolism